A KEGG organism pathway
Organism: Pseudomonas fakonensis (Prokaryotes > Bacteria > other Gammaproteobacteria > Pseudomonas) (part 3 of 3)
Projected from a reference pathway through KEGG orthologs, so not all of it need apply to this organism.

Further reactions:
  sn-Glycerol 3-phosphate <=> Glycerone phosphate. sn-Glycerol 3-phosphate + NAD+ <=> Glycerone phosphate + NADH + H+ (R00842, EC 1.1.1.94). Catalysed by glycerol-3-phosphate dehydrogenase (NAD(P)+): KSS94_18145.
  sn-Glycerol 3-phosphate <=> Glycerone phosphate. sn-Glycerol 3-phosphate + NADP+ <=> Glycerone phosphate + NADPH + H+ (R00844, EC 1.1.1.94). Catalysed by glycerol-3-phosphate dehydrogenase (NAD(P)+): KSS94_18145.
  sn-Glycerol 3-phosphate <=> Glycerone phosphate. sn-Glycerol 3-phosphate + FAD <=> Glycerone phosphate + FADH2 (R00848, EC 1.1.5.3). Catalysed by glycerol-3-phosphate dehydrogenase: glpD (KSS94_05805).
  sn-Glycerol 3-phosphate <=> 1-Acyl-sn-glycerol 3-phosphate. sn-Glycerol 3-phosphate + Acyl-CoA <=> 1-Acyl-sn-glycerol 3-phosphate + CoA (R00851, EC 2.3.1.15). Catalysed by glycerol-3-phosphate O-acyltransferase: plsB (KSS94_21045).
  sn-Glycerol 3-phosphate <=> 1-Acyl-sn-glycerol 3-phosphate. Acyl phosphate + sn-Glycerol 3-phosphate <=> 1-Acyl-sn-glycerol 3-phosphate + Orthophosphate (R12241, EC 2.3.1.275). Catalysed by acyl phosphate:glycerol-3-phosphate acyltransferase: plsY (KSS94_02250).
  D-Ribulose 5-phosphate <=> D-Xylulose 5-phosphate (R01529, EC 5.1.3.1). Catalysed by ribulose-phosphate 3-epimerase: rpe (KSS94_02370).
  2-Polyprenyl-6-methoxyphenol <=> 2-Polyprenyl-6-methoxy-1,4-benzoquinone. 2-Polyprenyl-6-methoxyphenol + Oxygen <=> 2-Polyprenyl-6-methoxy-1,4-benzoquinone + H2O (R08773, EC 1.14.13.-). Catalysed by 2-octaprenyl-6-methoxyphenol hydroxylase: ubiH.
  2-Polyprenyl-6-methoxy-1,4-benzoquinone <=> 2-Polyprenyl-3-methyl-6-methoxy-1,4-benzoquinone. 2-Polyprenyl-6-methoxy-1,4-benzoquinone + S-Adenosyl-L-methionine <=> 2-Polyprenyl-3-methyl-6-methoxy-1,4-benzoquinone + S-Adenosyl-L-homocysteine (R08774). Catalysed by demethylmenaquinone methyltransferase / 2-methoxy-6-polyprenyl-1,4-benzoquinol methylase: ubiE.
  2-Polyprenyl-3-methyl-6-methoxy-1,4-benzoquinone <=> 2-Polyprenyl-3-methyl-5-hydroxy-6-methoxy-1,4-benzoquinone. 2-Polyprenyl-3-methyl-6-methoxy-1,4-benzoquinone + Reduced acceptor + Oxygen <=> 2-Polyprenyl-3-methyl-5-hydroxy-6-methoxy-1,4-benzoquinone + Acceptor + H2O (R08775, EC 1.14.13.-). Catalysed by 3-demethoxyubiquinol 3-hydroxylase: coq7.
  D-Fructose 1,6-bisphosphate <=> Glycerone phosphate + D-Glyceraldehyde 3-phosphate (R01068, EC 4.1.2.13). Catalysed by fructose-bisphosphate aldolase, class II: fba (KSS94_24660).
  D-Glyceraldehyde 3-phosphate <=> Glycerone phosphate (R01015, EC 5.3.1.1). Catalysed by triosephosphate isomerase (TIM): tpiA (KSS94_03745).
  D-Glyceraldehyde 3-phosphate <=> 3-Phospho-D-glyceroyl phosphate. D-Glyceraldehyde 3-phosphate + Orthophosphate + NAD+ <=> 3-Phospho-D-glyceroyl phosphate + NADH + H+ (R01061, EC 1.2.1.12). Catalysed by glyceraldehyde 3-phosphate dehydrogenase (phosphorylating): KSS94_08585, gap (KSS94_21685).
  D-Glyceraldehyde 3-phosphate + D-Fructose 6-phosphate <=> D-Erythrose 4-phosphate + D-Xylulose 5-phosphate. D-Fructose 6-phosphate + D-Glyceraldehyde 3-phosphate <=> D-Erythrose 4-phosphate + D-Xylulose 5-phosphate (R01067, EC 2.2.1.1). Catalysed by transketolase: KSS94_15890, KSS94_15895, tkt (KSS94_24685).
  D-Glyceraldehyde 3-phosphate + Sedoheptulose 7-phosphate <=> D-Xylulose 5-phosphate + D-Ribose 5-phosphate. Sedoheptulose 7-phosphate + D-Glyceraldehyde 3-phosphate <=> D-Ribose 5-phosphate + D-Xylulose 5-phosphate (R01641, EC 2.2.1.1). Catalysed by transketolase: KSS94_15890, KSS94_15895, tkt.
  D-Ribose 5-phosphate <=> 5-Phospho-alpha-D-ribose 1-diphosphate. ATP + D-Ribose 5-phosphate <=> AMP + 5-Phospho-alpha-D-ribose 1-diphosphate (R01049, EC 2.7.6.1). Catalysed by ribose-phosphate pyrophosphokinase: KSS94_23040.
  D-Ribose 5-phosphate <=> D-Ribulose 5-phosphate (R01056, EC 5.3.1.6). Catalysed by ribose 5-phosphate isomerase A: rpiA (KSS94_01215).
  D-Glyceraldehyde 3-phosphate + Sedoheptulose 7-phosphate <=> D-Erythrose 4-phosphate + D-Fructose 6-phosphate. Sedoheptulose 7-phosphate + D-Glyceraldehyde 3-phosphate <=> D-Erythrose 4-phosphate + D-Fructose 6-phosphate (R08575, EC 2.2.1.2). Catalysed by transaldolase: tal (KSS94_08680).
  D-Fructose 6-phosphate <=> D-Fructose 1,6-bisphosphate. D-Fructose 1,6-bisphosphate + H2O <=> D-Fructose 6-phosphate + Orthophosphate (R00762, EC 3.1.3.11). Catalysed by fructose-1,6-bisphosphatase I: KSS94_25065.
  L-2-Aminoadipate <=> 2-Oxoadipate. L-2-Aminoadipate + 2-Oxoglutarate <=> 2-Oxoadipate + L-Glutamate (R01939, EC 2.6.1.39). Catalysed by 2-aminoadipate transaminase: KSS94_16410.
  2-Oxoadipate <=> Glutaryl-CoA. 2-Oxoadipate + CoA + NAD+ <=> Glutaryl-CoA + CO2 + NADH + H+ (R01933, EC 1.2.1.-). Catalysed by dihydrolipoyl dehydrogenase: lpdA; 2-oxoglutarate dehydrogenase E2 component (dihydrolipoamide succinyltransferase): odhB.
  Glutaryl-CoA <=> Crotonoyl-CoA. Glutaryl-CoA + Electron-transferring flavoprotein <=> Crotonoyl-CoA + Reduced electron-transferring flavoprotein + CO2 (R02488, EC 1.3.8.6). Catalysed by glutaryl-CoA dehydrogenase: KSS94_00565.
  Indole <=> L-Tryptophan. L-Serine + Indole <=> L-Tryptophan + H2O (R00674, EC 4.2.1.20). Catalysed by tryptophan synthase alpha chain: trpA; tryptophan synthase beta chain: trpB.
  Shikimate <=> 3-Dehydroshikimate. Shikimate + PQQ <=> 3-Dehydroshikimate + PQQH2 (R02415, EC 1.1.5.8). Catalysed by quinate dehydrogenase (quinone): KSS94_12110, KSS94_15835.
  L-Arginine <=> L-Citrulline. L-Arginine + H2O <=> L-Citrulline + Ammonia (R00552, EC 3.5.3.6). Catalysed by arginine deiminase: arcA (KSS94_21730).
  L-Arginine <=> Agmatine. L-Arginine <=> Agmatine + CO2 (R00566, EC 4.1.1.19). Catalysed by arginine decarboxylase: KSS94_17900; arginine decarboxylase: speA (KSS94_23855).
  Agmatine <=> Putrescine. Agmatine + H2O <=> Putrescine + Urea (R01157, EC 3.5.3.11). Catalysed by agmatinase: speB (KSS94_17655).
  Agmatine <=> N-Carbamoylputrescine. Agmatine + H2O <=> N-Carbamoylputrescine + Ammonia (R01416, EC 3.5.3.12). Catalysed by agmatine deiminase: aguA (KSS94_25590).
  Propanoyl-CoA <=> (S)-Methylmalonyl-CoA. ATP + Propanoyl-CoA + HCO3- <=> ADP + Orthophosphate + (S)-Methylmalonyl-CoA (R01859, EC 6.4.1.3). Catalysed by acetyl-CoA/propionyl-CoA/long-chain acyl-CoA carboxylase, biotin carboxylase, biotin carboxyl carrier protein: KSS94_10995.
  Prephenate <=> 3-(4-Hydroxyphenyl)pyruvate. Prephenate + NAD+ <=> 3-(4-Hydroxyphenyl)pyruvate + CO2 + NADH + H+ (R01728, EC 1.3.1.12). Catalysed by cyclohexadieny/prephenate dehydrogenase / 3-phosphoshikimate 1-carboxyvinyltransferase: KSS94_07095.
  Isocitrate <=> Oxalosuccinate. Isocitrate + NADP+ <=> Oxalosuccinate + NADPH + H+ (R01899, EC 1.1.1.42). Catalysed by isocitrate dehydrogenase: KSS94_10855, icd (KSS94_10860).
  Oxalosuccinate <=> 2-Oxoglutarate. Oxalosuccinate <=> 2-Oxoglutarate + CO2 (R00268, EC 1.1.1.42). Catalysed by isocitrate dehydrogenase: KSS94_10855, icd.
  (S)-Malate <=> Oxaloacetate. (S)-Malate + Quinone <=> Oxaloacetate + Hydroquinone (R00361, EC 1.1.5.4). Catalysed by malate dehydrogenase (quinone): KSS94_08440, mqo (KSS94_16705), mqo (KSS94_20315), mqo (KSS94_22920).
  (S)-Malate <=> Fumarate. (S)-Malate <=> Fumarate + H2O (R01082, EC 4.2.1.2). Catalysed by fumarate hydratase, class I: KSS94_05185; fumarate hydratase, class II: KSS94_07015, KSS94_21980.
  D-Glucose 1-phosphate <=> alpha-D-Glucose 6-phosphate (R00959, EC 5.4.2.2). Catalysed by phosphoglucomutase: pgm (KSS94_12705); phosphomannomutase / phosphoglucomutase: KSS94_26515.
  alpha-D-Glucose 6-phosphate <=> beta-D-Glucose 6-phosphate (R02739, EC 5.1.3.15, 5.3.1.9). Catalysed by glucose-6-phosphate 1-epimerase: KSS94_26745; glucose-6-phosphate isomerase: pgi (KSS94_03835).
  beta-D-Glucose 6-phosphate <=> D-Glucono-1,5-lactone 6-phosphate. beta-D-Glucose 6-phosphate + NADP+ <=> D-Glucono-1,5-lactone 6-phosphate + NADPH + H+ (R02736, EC 1.1.1.363, 1.1.1.49). Catalysed by glucose-6-phosphate 1-dehydrogenase: zwf (KSS94_09875), zwf (KSS94_21620), zwf (KSS94_26845).
  D-Glucono-1,5-lactone 6-phosphate <=> 6-Phospho-D-gluconate. D-Glucono-1,5-lactone 6-phosphate + H2O <=> 6-Phospho-D-gluconate (R02035, EC 3.1.1.31). Catalysed by 6-phosphogluconolactonase: pgl (KSS94_21615); 6-phosphogluconolactonase: KSS94_12490.
  6-Phospho-D-gluconate <=> D-Ribulose 5-phosphate. 6-Phospho-D-gluconate + NADP+ <=> D-Ribulose 5-phosphate + CO2 + NADPH + H+ (R01528, EC 1.1.1.44). Catalysed by 6-phosphogluconate dehydrogenase: gnd (KSS94_09870).
  6-Phospho-D-gluconate <=> D-Ribulose 5-phosphate. 6-Phospho-D-gluconate + NAD+ <=> D-Ribulose 5-phosphate + CO2 + NADH + H+ (R10221, EC 1.1.1.343). Catalysed by 6-phosphogluconate dehydrogenase: gnd.
  beta-D-Glucose 6-phosphate <=> D-Glucono-1,5-lactone 6-phosphate. beta-D-Glucose 6-phosphate + NAD+ <=> D-Glucono-1,5-lactone 6-phosphate + NADH + H+ (R10907, EC 1.1.1.363). Catalysed by glucose-6-phosphate 1-dehydrogenase: zwf.
  alpha-D-Glucose 6-phosphate <=> beta-D-Fructose 6-phosphate (R02740, EC 5.3.1.9). Catalysed by glucose-6-phosphate isomerase: pgi.
  alpha-D-Glucose 6-phosphate <=> D-Fructose 6-phosphate (R13199, EC 5.3.1.9). Catalysed by glucose-6-phosphate isomerase: pgi.
  D-Glucose 1-phosphate <=> D-Glucose 6-phosphate (R08639, EC 5.4.2.2). Catalysed by phosphoglucomutase: pgm; phosphomannomutase / phosphoglucomutase: KSS94_26515.
  D-Glucose 6-phosphate <=> D-Glucose. ATP + D-Glucose <=> ADP + D-Glucose 6-phosphate (R00299, EC 2.7.1.2). Catalysed by glucokinase: KSS94_21675.
  D-Glucono-1,5-lactone <=> D-Gluconic acid. D-Glucono-1,5-lactone + H2O <=> D-Gluconic acid (R01519, EC 3.1.1.17). Catalysed by gluconolactonase: KSS94_11630.
  D-Gluconic acid <=> 6-Phospho-D-gluconate. ATP + D-Gluconic acid <=> ADP + 6-Phospho-D-gluconate (R01737, EC 2.7.1.12). Catalysed by gluconokinase: KSS94_13245.
  D-Glucose <=> D-Glucono-1,5-lactone. D-Glucose + Ubiquinone <=> D-Glucono-1,5-lactone + Ubiquinol (R06620, EC 1.1.5.2). Catalysed by quinoprotein glucose dehydrogenase: KSS94_05700.
  D-Glucose 6-phosphate <=> D-Fructose 6-phosphate (R00771, EC 5.3.1.9). Catalysed by glucose-6-phosphate isomerase: pgi.
  1D-myo-Inositol 3-phosphate <=> myo-Inositol. 1D-myo-Inositol 3-phosphate + H2O <=> myo-Inositol + Orthophosphate (R01187, EC 3.1.3.25). Catalysed by myo-inositol-1(or 4)-monophosphatase: KSS94_22355.
  Starch <=> D-Glucose 1-phosphate. Starch + Orthophosphate <=> Amylose + D-Glucose 1-phosphate (R02111, EC 2.4.1.1). Catalysed by glycogen phosphorylase: KSS94_25070; 4-alpha-glucanotransferase: malQ (KSS94_09845).
  Starch <=> Maltose + Dextrin. Starch <=> Dextrin + Maltose (R02112, EC 3.2.1.1). Catalysed by maltose alpha-D-glucosyltransferase / alpha-amylase: treS (KSS94_09805).
  Maltodextrin <=> Maltose. Maltodextrin + H2O <=> Maltose (R11262, EC 3.2.1.1). Catalysed by maltose alpha-D-glucosyltransferase / alpha-amylase: treS.
  L-Homoserine <=> O-Succinyl-L-homoserine. Succinyl-CoA + L-Homoserine <=> CoA + O-Succinyl-L-homoserine (R01777, EC 2.3.1.46). Catalysed by homoserine O-acetyltransferase/O-succinyltransferase: KSS94_25425.
  Succinate <=> Succinyl-CoA. ATP + Succinate + CoA <=> ADP + Orthophosphate + Succinyl-CoA (R00405, EC 6.2.1.5). Catalysed by succinyl-CoA synthetase alpha subunit: sucD (KSS94_18235); succinyl-CoA synthetase beta subunit: sucC (KSS94_18240).
  Succinate <=> Fumarate. Quinone + Succinate <=> Hydroquinone + Fumarate (R02164, EC 1.3.5.1). Catalysed by succinate dehydrogenase flavoprotein subunit: sdhA (KSS94_18265); succinate dehydrogenase iron-sulfur subunit: KSS94_18260; succinate dehydrogenase cytochrome b subunit: sdhC (KSS94_18275); succinate dehydrogenase membrane anchor subunit: sdhD (KSS94_18270).
  Succinate <=> Succinyl-CoA. Succinyl-CoA + Acetate <=> Acetyl-CoA + Succinate (R10343, EC 2.8.3.18). Catalysed by succinyl-CoA:acetate CoA-transferase: KSS94_00540.
  L-Threonine <=> Glycine. L-Threonine <=> Glycine + Acetaldehyde (R00751, EC 4.1.2.48). Catalysed by threonine aldolase: KSS94_01835.
  L-Threonine <=> 2-Oxobutanoate. L-Threonine <=> 2-Oxobutanoate + Ammonia (R00996, EC 4.3.1.19). Catalysed by threonine dehydratase: ilvA, KSS94_19985; L-serine/L-threonine ammonia-lyase: KSS94_16655.
  Links Echinenone and 3'-Hydroxyechinenone. Echinenone + 2 Reduced ferredoxin + H+ + Oxygen <=> 3'-Hydroxyechinenone + 2 Oxidized ferredoxin + H2O (R07561, EC 1.14.15.24). Catalysed by beta-carotene 3-hydroxylase: KSS94_12930.
  Links 3'-Hydroxyechinenone and Adonixanthin. 3'-Hydroxyechinenone + 2 Reduced ferredoxin + H+ + Oxygen <=> Adonixanthin + 2 Oxidized ferredoxin + H2O (R07569, EC 1.14.15.24). Catalysed by beta-carotene 3-hydroxylase: KSS94_12930.
  Echinenone <=> 3-Hydroxyechinenone. Echinenone + 2 Reduced ferredoxin + H+ + Oxygen <=> 3-Hydroxyechinenone + 2 Oxidized ferredoxin + H2O (R07562, EC 1.14.15.24). Catalysed by beta-carotene 3-hydroxylase: KSS94_12930.
  3-Hydroxyechinenone <=> Adonixanthin. 3-Hydroxyechinenone + 2 Reduced ferredoxin + H+ + Oxygen <=> Adonixanthin + 2 Oxidized ferredoxin + H2O (R07570, EC 1.14.15.24). Catalysed by beta-carotene 3-hydroxylase: KSS94_12930.
  Penicillin <=> 6-Aminopenicillanate. Penicillin + H2O <=> Carboxylate + 6-Aminopenicillanate (R02170, EC 3.5.1.11). Catalysed by penicillin G amidase: KSS94_01145.
  Fe-coproporphyrin III <=> Coproporphyrin III. Fe-coproporphyrin III + 2 H+ <=> Coproporphyrin III + Fe2+ (R11329, EC 4.99.1.9). Catalysed by protoporphyrin/coproporphyrin ferrochelatase: hemH.
  Aminofructose 6-phosphate <=> Iminoerythrose 4-phosphate. Aminofructose 6-phosphate + D-Ribose 5-phosphate <=> Iminoerythrose 4-phosphate + Sedoheptulose 7-phosphate (R06590, EC 2.2.1.1). Catalysed by transketolase: KSS94_15890, KSS94_15895, tkt.
  AMP <=> ADP. ATP + AMP <=> 2 ADP (R00127, EC 2.7.4.3). Catalysed by adenylate kinase: adk (KSS94_21115).
  IMP <=> 1-(5'-Phosphoribosyl)-5-formamido-4-imidazolecarboxamide. IMP + H2O <=> 1-(5'-Phosphoribosyl)-5-formamido-4-imidazolecarboxamide (R01127, EC 3.5.4.10). Catalysed by phosphoribosylaminoimidazolecarboxamide formyltransferase / IMP cyclohydrolase: purH (KSS94_23925).
  IMP <=> Xanthosine 5'-phosphate. IMP + NAD+ + H2O <=> Xanthosine 5'-phosphate + NADH + H+ (R01130, EC 1.1.1.205). Catalysed by IMP dehydrogenase: guaB (KSS94_21560).
  Xanthosine 5'-phosphate <=> Xanthine. Xanthosine 5'-phosphate + Diphosphate <=> Xanthine + 5-Phospho-alpha-D-ribose 1-diphosphate (R02142, EC 2.4.2.22, 2.4.2.8). Catalysed by hypoxanthine phosphoribosyltransferase: KSS94_22940; xanthine phosphoribosyltransferase: KSS94_26400.
  Xanthosine 5'-phosphate <=> Xanthosine. Xanthosine 5'-phosphate + H2O <=> Xanthosine + Orthophosphate (R02719, EC 3.1.3.5). Catalysed by 5'-nucleotidase: KSS94_15980; 5'/3'-nucleotidase: surE (KSS94_20820).
  Xanthosine <=> Xanthine. Xanthosine + Orthophosphate <=> Xanthine + alpha-D-Ribose 1-phosphate (R02297, EC 2.4.2.1). Catalysed by purine/pyrimidine-nucleoside phosphorylase: KSS94_18485.
  L-Asparagine <=> L-Aspartate. L-Asparagine + H2O <=> L-Aspartate + Ammonia (R00485, EC 3.5.1.1, 3.5.1.38). Catalysed by L-asparaginase: KSS94_02800, KSS94_06255; glutamin-(asparagin-)ase: KSS94_17280.
  Sulfate <=> Adenylyl sulfate. ATP + Sulfate <=> Diphosphate + Adenylyl sulfate (R00529, EC 2.7.7.4). Catalysed by bifunctional enzyme CysN/CysC: cysN (KSS94_04730), cysC (KSS94_27040); sulfate adenylyltransferase subunit 2: cysD (KSS94_04725), cysD (KSS94_27045).
  L-Asparagine <=> L-Aspartate. ATP + L-Aspartate + L-Glutamine + H2O <=> AMP + Diphosphate + L-Asparagine + L-Glutamate (R00578, EC 6.3.5.4). Catalysed by asparagine synthase (glutamine-hydrolysing): KSS94_06995.
  N-Acetylornithine <=> L-Ornithine. N-Acetylornithine + H2O <=> Acetate + L-Ornithine (R00669, EC 3.5.1.16). Catalysed by acetylornithine deacetylase: argE (KSS94_00995), argE (KSS94_15850).
  Ethanol <=> Acetaldehyde. Ethanol + NADP+ <=> Acetaldehyde + NADPH + H+ (R00746, EC 1.1.1.2). Catalysed by alcohol dehydrogenase (NADP+): KSS94_16590.
  Ethanol <=> Acetaldehyde. Ethanol + NAD+ <=> Acetaldehyde + NADH + H+ (R00754, EC 1.1.1.1). Catalysed by S-(hydroxymethyl)glutathione dehydrogenase / alcohol dehydrogenase: KSS94_20840; alcohol dehydrogenase: yiaY (KSS94_13440).
  5-Phosphoribosylamine <=> 5-Phospho-alpha-D-ribose 1-diphosphate. 5-Phosphoribosylamine + Diphosphate + L-Glutamate <=> L-Glutamine + 5-Phospho-alpha-D-ribose 1-diphosphate + H2O (R01072, EC 2.4.2.14). Catalysed by amidophosphoribosyltransferase: purF (KSS94_08020).
  L-Leucine <=> 4-Methyl-2-oxopentanoate. L-Leucine + H2O + NAD+ <=> 4-Methyl-2-oxopentanoate + Ammonia + NADH + H+ (R01088, EC 1.4.1.9). Catalysed by leucine dehydrogenase: KSS94_04375.
  L-Leucine <=> 4-Methyl-2-oxopentanoate. L-Leucine + 2-Oxoglutarate <=> 4-Methyl-2-oxopentanoate + L-Glutamate (R01090, EC 2.6.1.42). Catalysed by branched-chain amino acid aminotransferase: KSS94_15970.
  Butanoyl-CoA <=> Crotonoyl-CoA. Butanoyl-CoA + NAD+ <=> Crotonoyl-CoA + NADH + H+ (R01171, EC 1.3.1.44). Catalysed by enoyl-[acyl-carrier protein] reductase / trans-2-enoyl-CoA reductase (NAD+): KSS94_04285.
  Butanoyl-CoA <=> Crotonoyl-CoA. Butanoyl-CoA + FAD <=> FADH2 + Crotonoyl-CoA (R01175, EC 1.3.8.1, 1.3.8.7). Catalysed by butyryl-CoA dehydrogenase: KSS94_17840; acyl-CoA dehydrogenase: KSS94_11385, KSS94_12310.
  alpha-D-Glucose <=> beta-D-Glucose (R01602, EC 5.1.3.3). Catalysed by aldose 1-epimerase: KSS94_11690, KSS94_12410, KSS94_26990.
  beta-D-Glucose <=> beta-D-Glucose 6-phosphate. ATP + beta-D-Glucose <=> ADP + beta-D-Glucose 6-phosphate (R01600, EC 2.7.1.2). Catalysed by glucokinase: KSS94_21675.
  Apo-[acyl-carrier protein] <=> Acyl-carrier protein. CoA + Apo-[acyl-carrier protein] <=> Adenosine 3',5'-bisphosphate + Acyl-carrier protein (R01625, EC 2.7.8.7). Catalysed by enterobactin synthetase component D / holo-[acyl-carrier protein] synthase: KSS94_06330.
  alpha-D-Glucose <=> alpha-D-Glucose 6-phosphate. ATP + alpha-D-Glucose <=> ADP + alpha-D-Glucose 6-phosphate (R01786, EC 2.7.1.2). Catalysed by glucokinase: KSS94_21675.
  (S)-3-Hydroxybutanoyl-CoA <=> Acetoacetyl-CoA. (S)-3-Hydroxybutanoyl-CoA + NAD+ <=> Acetoacetyl-CoA + NADH + H+ (R01975, EC 1.1.1.35). Catalysed by 3-hydroxyacyl-CoA dehydrogenase / enoyl-CoA hydratase / 3-hydroxybutyryl-CoA epimerase / enoyl-CoA isomerase: fadB (KSS94_08520).
  N-Acetylornithine <=> N-Acetyl-L-glutamate 5-semialdehyde. N-Acetylornithine + 2-Oxoglutarate <=> N-Acetyl-L-glutamate 5-semialdehyde + L-Glutamate (R02283, EC 2.6.1.11). Catalysed by acetylornithine/N-succinyldiaminopimelate aminotransferase: KSS94_02135.
  Prunasin <=> Mandelonitrile. Prunasin + H2O <=> Mandelonitrile + D-Glucose (R02558, EC 3.2.1.21). Catalysed by beta-glucosidase: bglX.
  Prunasin <=> Amygdalin. Prunasin + D-Glucose <=> Amygdalin + H2O (R02985, EC 3.2.1.21). Catalysed by beta-glucosidase: bglX.
  (S)-3-Hydroxybutanoyl-CoA <=> Crotonoyl-CoA. (S)-3-Hydroxybutanoyl-CoA <=> Crotonoyl-CoA + H2O (R03026, EC 4.2.1.17). Catalysed by enoyl-CoA hydratase: KSS94_17835; 3-hydroxyacyl-CoA dehydrogenase / enoyl-CoA hydratase / 3-hydroxybutyryl-CoA epimerase / enoyl-CoA isomerase: fadB.
  (S)-2-Methylbutanoyl-CoA <=> 2-Methylbut-2-enoyl-CoA. (S)-2-Methylbutanoyl-CoA + Acceptor <=> 2-Methylbut-2-enoyl-CoA + Reduced acceptor (R03172, EC 1.3.8.1, 1.3.8.7). Catalysed by butyryl-CoA dehydrogenase: KSS94_17840; acyl-CoA dehydrogenase: KSS94_11385, KSS94_12310.
  Links (S)-2-Methylbutanoyl-CoA and CoA. (S)-2-Methylbutanoyl-CoA + Enzyme N6-(dihydrolipoyl)lysine <=> CoA + [Dihydrolipoyllysine-residue (2-methylpropanoyl)transferase] S-(2-methylbutanoyl)dihydrolipoyllysine (R03174, EC 2.3.1.168). Catalysed by 2-oxoisovalerate dehydrogenase E2 component (dihydrolipoyl transacylase): KSS94_19415.
  5-Phosphoribosylamine <=> 5'-Phosphoribosylglycinamide. ATP + 5-Phosphoribosylamine + Glycine <=> ADP + Orthophosphate + 5'-Phosphoribosylglycinamide (R04144, EC 6.3.4.13). Catalysed by phosphoribosylamine---glycine ligase: purD (KSS94_23930).
  5'-Phosphoribosylglycinamide <=> 5'-Phosphoribosyl-N-formylglycinamide. 10-Formyltetrahydrofolate + 5'-Phosphoribosylglycinamide <=> Tetrahydrofolate + 5'-Phosphoribosyl-N-formylglycinamide (R04325, EC 2.1.2.2). Catalysed by phosphoribosylglycinamide formyltransferase 1: purN (KSS94_06465).
  5'-Phosphoribosyl-N-formylglycinamide <=> 2-(Formamido)-N1-(5'-phosphoribosyl)acetamidine. ATP + 5'-Phosphoribosyl-N-formylglycinamide + L-Glutamine + H2O <=> ADP + Orthophosphate + 2-(Formamido)-N1-(5'-phosphoribosyl)acetamidine + L-Glutamate (R04463, EC 6.3.5.3). Catalysed by phosphoribosylformylglycinamidine synthase: purL (KSS94_21430).
  2-(Formamido)-N1-(5'-phosphoribosyl)acetamidine <=> Aminoimidazole ribotide. ATP + 2-(Formamido)-N1-(5'-phosphoribosyl)acetamidine <=> ADP + Orthophosphate + Aminoimidazole ribotide (R04208, EC 6.3.3.1). Catalysed by phosphoribosylformylglycinamidine cyclo-ligase: purM (KSS94_06470).
  Aminoimidazole ribotide <=> 5-Carboxyamino-1-(5-phospho-D-ribosyl)imidazole. ATP + Aminoimidazole ribotide + HCO3- <=> ADP + Orthophosphate + 5-Carboxyamino-1-(5-phospho-D-ribosyl)imidazole (R07404, EC 6.3.4.18). Catalysed by 5-(carboxyamino)imidazole ribonucleotide synthase: KSS94_26760.
  5-Carboxyamino-1-(5-phospho-D-ribosyl)imidazole <=> 1-(5-Phospho-D-ribosyl)-5-amino-4-imidazolecarboxylate (R07405, EC 5.4.99.18). Catalysed by 5-(carboxyamino)imidazole ribonucleotide mutase: purE (KSS94_26765).
  1-(5-Phospho-D-ribosyl)-5-amino-4-imidazolecarboxylate <=> 1-(5'-Phosphoribosyl)-5-amino-4-(N-succinocarboxamide)-imidazole. ATP + 1-(5-Phospho-D-ribosyl)-5-amino-4-imidazolecarboxylate + L-Aspartate <=> ADP + Orthophosphate + 1-(5'-Phosphoribosyl)-5-amino-4-(N-succinocarboxamide)-imidazole (R04591, EC 6.3.2.6). Catalysed by phosphoribosylaminoimidazole-succinocarboxamide synthase: KSS94_20365.
  1-(5'-Phosphoribosyl)-5-amino-4-(N-succinocarboxamide)-imidazole <=> 1-(5'-Phosphoribosyl)-5-amino-4-imidazolecarboxamide. 1-(5'-Phosphoribosyl)-5-amino-4-(N-succinocarboxamide)-imidazole <=> Fumarate + 1-(5'-Phosphoribosyl)-5-amino-4-imidazolecarboxamide (R04559, EC 4.3.2.2). Catalysed by adenylosuccinate lyase: purB (KSS94_10835).
  1-(5'-Phosphoribosyl)-5-amino-4-imidazolecarboxamide <=> 1-(5'-Phosphoribosyl)-5-formamido-4-imidazolecarboxamide. 10-Formyltetrahydrofolate + 1-(5'-Phosphoribosyl)-5-amino-4-imidazolecarboxamide <=> Tetrahydrofolate + 1-(5'-Phosphoribosyl)-5-formamido-4-imidazolecarboxamide (R04560, EC 2.1.2.3). Catalysed by phosphoribosylaminoimidazolecarboxamide formyltransferase / IMP cyclohydrolase: purH.
  5'-Phosphoribosylglycinamide <=> 5'-Phosphoribosyl-N-formylglycinamide. Formate + ATP + 5'-Phosphoribosylglycinamide <=> ADP + Orthophosphate + 5'-Phosphoribosyl-N-formylglycinamide (R06974, EC 6.3.1.21). Catalysed by phosphoribosylglycinamide formyltransferase 2: purT (KSS94_21375).
  (2S,3S)-3-Hydroxy-2-methylbutanoyl-CoA <=> 2-Methylacetoacetyl-CoA. (2S,3S)-3-Hydroxy-2-methylbutanoyl-CoA + NAD+ <=> 2-Methylacetoacetyl-CoA + NADH + H+ (R04203, EC 1.1.1.35). Catalysed by 3-hydroxyacyl-CoA dehydrogenase / enoyl-CoA hydratase / 3-hydroxybutyryl-CoA epimerase / enoyl-CoA isomerase: fadB.
  (2S,3S)-3-Hydroxy-2-methylbutanoyl-CoA <=> 2-Methylbut-2-enoyl-CoA. (2S,3S)-3-Hydroxy-2-methylbutanoyl-CoA <=> 2-Methylbut-2-enoyl-CoA + H2O (R04204, EC 4.2.1.17). Catalysed by enoyl-CoA hydratase: KSS94_17835; 3-hydroxyacyl-CoA dehydrogenase / enoyl-CoA hydratase / 3-hydroxybutyryl-CoA epimerase / enoyl-CoA isomerase: fadB.
  2-Octaprenyl-6-methoxy-1,4-benzoquinone <=> 2-Octaprenyl-3-methyl-6-methoxy-1,4-benzoquinone. 2-Octaprenyl-6-methoxy-1,4-benzoquinone + S-Adenosyl-L-methionine <=> 2-Octaprenyl-3-methyl-6-methoxy-1,4-benzoquinone + S-Adenosyl-L-homocysteine (R04990). Catalysed by demethylmenaquinone methyltransferase / 2-methoxy-6-polyprenyl-1,4-benzoquinol methylase: ubiE.
  2-Octaprenyl-3-methyl-5-hydroxy-6-methoxy-1,4-benzoquinone <=> Ubiquinone-8. 2-Octaprenyl-3-methyl-5-hydroxy-6-methoxy-1,4-benzoquinone + S-Adenosyl-L-methionine <=> Ubiquinone-8 + S-Adenosyl-L-homocysteine (R05614, EC 2.1.1.64). Catalysed by 2-polyprenyl-6-hydroxyphenyl methylase / 3-demethylubiquinone-9 3-methyltransferase: ubiG.
  Ethanol <=> Acetaldehyde. Ethanol + Ubiquinone <=> Acetaldehyde + Ubiquinol (R09479, EC 1.1.5.5). Catalysed by alcohol dehydrogenase (quinone), cytochrome c subunit: KSS94_10800.
  Very-long-chain acyl-CoA <=> Very-long-chain alpha-carboxyacyl-CoA. ATP + Very-long-chain acyl-CoA + HCO3- <=> ADP + Orthophosphate + Very-long-chain alpha-carboxyacyl-CoA (R13256, EC 6.4.1.-). Catalysed by acetyl-CoA/propionyl-CoA/long-chain acyl-CoA carboxylase, biotin carboxylase, biotin carboxyl carrier protein: KSS94_10995.
  UDP-glucose <=> D-Glucose 1-phosphate. UTP + D-Glucose 1-phosphate <=> Diphosphate + UDP-glucose (R00289, EC 2.7.7.9). Catalysed by UTP--glucose-1-phosphate uridylyltransferase: galU (KSS94_17370).
  D-Fructose <=> D-Fructose 6-phosphate. ATP + D-Fructose <=> ADP + D-Fructose 6-phosphate (R00760, EC 2.7.1.4). Catalysed by fructokinase: KSS94_17130.
  (S)-3-Methyl-2-oxopentanoic acid + Enzyme N6-(lipoyl)lysine <=> [Dihydrolipoyllysine-residue (2-methylpropanoyl)transferase] S-(2-methylbutanoyl)dihydrolipoyllysine + CO2 (R04225, EC 1.2.4.4). Catalysed by 2-oxoisovalerate dehydrogenase E1 component subunit alpha: KSS94_19405; 2-oxoisovalerate dehydrogenase E1 component subunit beta: KSS94_19410.
  Enzyme N6-(dihydrolipoyl)lysine + NAD+ <=> Enzyme N6-(lipoyl)lysine + NADH + H+ (R07618, EC 1.8.1.4). Catalysed by dihydrolipoyl dehydrogenase: lpdA.

Other genes on the map:
  glpE (KSS94_02285): thiosulfate sulfurtransferase GlpE [K02439; EC 2.8.1.1]
  plsX (KSS94_07775): phosphate acyltransferase PlsX [K03621; EC 2.3.1.274]
  KSS94_16440: lysine N(6)-hydroxylase/L-ornithine N(5)-oxygenase family protein [K10531; EC 1.14.13.195, 1.14.13.196]

The pathway described above: Biosynthesis of secondary metabolites - Pseudomonas fakonensis
KEGG pathway pfak01110

Modules complete in this genome:
  Valine/isoleucine biosynthesis, pyruvate => valine / 2-oxobutanoate => isoleucine (M00019)
  Cysteine biosynthesis, serine => cysteine (M00021)
  Shikimate pathway, phosphoenolpyruvate + erythrose-4P => chorismate (M00022)
  Tryptophan biosynthesis, chorismate => tryptophan (M00023)
  Phenylalanine biosynthesis, chorismate => phenylpyruvate => phenylalanine (M00024)
  Riboflavin biosynthesis, plants and bacteria, GTP => riboflavin/FMN/FAD (M00125)
  Histidine biosynthesis, PRPP => histidine (M00026)
  Tyrosine biosynthesis, chorismate => arogenate => tyrosine (M00040)
  Ubiquinone biosynthesis, prokaryotes, chorismate (+ polyprenyl-PP) => ubiquinol (M00117)
  Threonine biosynthesis, aspartate => homoserine => threonine (M00018)
  Heme biosynthesis, plants and bacteria, glutamate => heme (M00121)
  Leucine biosynthesis, 2-oxoisovalerate => 2-oxoisocaproate (M00432)
  Siroheme biosynthesis, glutamyl-tRNA => siroheme (M00846)
  dTDP-L-Rha biosynthesis, Glc-1P => dTDP-L-Rha (M00793)
